Heme synthesis in Gordonibacter pamelaeae
Subsystem of Gordonibacter_pamelaeae_7_10_1_bT_DSM_19378 (opencobra/cobratoolbox), a genome-scale metabolic model of Gordonibacter pamelaeae. It holds 5 reactions and 4 genes.

- Fe2+ + Protoporphyrin → 2 H+ + Protoheme in the cytosol. Ferrochelatase, cytosol, encoded by 657308.3.peg.30.
- L-Glutamate 1-semialdehyde ⇌ 5-Amino-4-oxopentanoate in the cytosol. glutamate-1-semialdehyde aminotransferase (EC 5.4.3.8), encoded by 657308.3.peg.1233.
- 2 5-Amino-4-oxopentanoate → H+ + 2 H2O + Porphobilinogen in the cytosol. porphobilinogen synthase (EC 4.2.1.24), encoded by 657308.3.peg.1232.
- H2O + 4 Porphobilinogen → 4 Ammonium + Hydroxymethylbilane in the cytosol. hydroxymethylbilane synthase (EC 2.5.1.61, 4.3.1.8), no gene assigned.
- Hydroxymethylbilane → H2O + Uroporphyrinogen III in the cytosol. uroporphyrinogen-III synthase (EC 4.2.1.75), encoded by 657308.3.peg.1231.

Genes: 657308.3.peg.30, 657308.3.peg.1233, 657308.3.peg.1232, 657308.3.peg.1231